penicillin breakdown in an organism or community that the file does not name
Subsystem of draft (petemeng/metagenomics-best-practices), a genome-scale metabolic model of an organism or community that the file does not name. It holds 3 reactions and 1 gene.
The model file names no subsystems; reactions are grouped by the subsystem or pathway that their identifiers have in BiGG, VMH, KEGG or MetaCyc, so a group may be only a fragment of its pathway.

1. 6 aminopenicillanic acid transport via outer membrane porin (6APAt1)
   6 Aminopenicillanic acid [extracellular space] ⇌ 6 Aminopenicillanic acid [periplasm]
   Genes: SGB_006__k141_19397_5
   MetaNetX MNXR95094

2. Penicillin Amidase (PENAM), EC 3.5.1.11
   H2O + Penicillin G C16H18N2O4S ⇌ 6 Aminopenicillanic acid + Phenylacetic acid  (periplasm)
   KEGG R04103; MetaNetX MNXR102481

3. Penicillin transport via outer membrane porin (PENGt1)
   Penicillin G C16H18N2O4S [extracellular space] ⇌ Penicillin G C16H18N2O4S [periplasm]
   Genes: SGB_006__k141_19397_5
   MetaNetX MNXR102484